FastCoreTest (opencobra/cobratoolbox): Thiamine metabolism
Organism: Homo sapiens
6 reactions and 2 genes.

1. thiamin pyrophosphatase, mitochondrial, EC 3.6.1.15
   H2O + Thiamine diphosphate => H+ + phosphate + Thiamin monophosphate  (mitochondrion)
   Evidence: PMID 9755848

2. thiamin pyrophosphatase, EC 3.6.1.15
   H2O + Thiamine diphosphate => H+ + phosphate + Thiamin monophosphate  (cytosol)
   Evidence: PMID 2171493, 8522961
   Note: _01-25-05 IT AMF

3. thiamin phosphatase, EC 3.1.3.2
   H2O + Thiamin monophosphate => phosphate + Thiamin  (cytosol)
   Evidence: PMID 11997266, 8522961
   Note: EC 3.1.3.- NCD

4. Thiamin pyrophosphokinase (EC 2.7.6.2)
   ATP + Thiamin => H+ + AMP + Thiamine diphosphate  (cytosol)
   Genes: TPK1

5. thiamine-diphosphate kinase, EC 2.7.6.2
   ATP + Thiamine diphosphate => ADP + thiamine(1+) triphosphate(4-)  (cytosol)
   Evidence: PMID 8522961
   Note: also EC 2.7.6.2 - NCD

6. thiamine-triphosphatase, EC 3.6.1.28
   H2O + thiamine(1+) triphosphate(4-) => H+ + phosphate + Thiamine diphosphate  (cytosol)
   Genes: THTPA
   Evidence: PMID 15109578, 8522961

Genes: THTPA, TPK1